One subsystem of Lreu_TMW1_112 (Lactobacillus_reuteri_MM41A_GEM), a genome-scale metabolic model of Limosilactobacillus reuteri: 5 reactions and 9 genes.
The model file names no subsystems; reactions are grouped by the subsystem or pathway that their identifiers have in BiGG, VMH, KEGG or MetaCyc, so a group may be only a fragment of its pathway.

1. Allantoinase, EC 3.5.2.5
   Allantoin + H2O -> Allantoate + H+  (cytosol)
   Genes: HF82_RS00230

2. Carbamate kinase, EC 2.7.2.2
   ATP + CO2 + Ammonium <-> ADP + Carbamoyl phosphate + 2 H+  (cytosol)
   Genes: LLMG_RS11580_missing or HF82_RS01940

3. NADH:flavorubredoxin oxidoreductase, EC 1.7.1.14
   H+ + NADH + 2 Nitric oxide -> H2O + Nitrous oxide + NAD+  (cytosol)
   Genes: HF82_RS09830 and b2710_missing

4. nitrate reductase NADH
   H+ [cytosol] + NADH [cytosol] + Nitrate [default] -> H2O [cytosol] + NAD+ [cytosol] + Nitrite [default]
   Genes: lp_1497_missing and HF82_RS05930 and HF82_RS05925 and HF82_RS05920

5. nitrate reductase NADPH
   H+ [cytosol] + NADPH [cytosol] + Nitrate [default] -> H2O [cytosol] + NADP+ [cytosol] + Nitrite [default]
   Genes: lp_1497_missing and HF82_RS05930 and HF82_RS05925 and HF82_RS05920

Genes: HF82_RS00230, LLMG_RS11580_missing, HF82_RS01940, HF82_RS09830, b2710_missing, lp_1497_missing, HF82_RS05930, HF82_RS05925, HF82_RS05920

Subsystem: Nitrogen metabolism